Cardiolipin Biosynthesis CL(10:0/12:0/15:0/24:0) (SMP0176530, PW178222)

Organism: Homo sapiens
Category: Metabolic

Summary
Cardiolipin (CL) is an important component of the inner mitochondrial membrane where it constitutes about 20% of the total lipid composition. It is essential for the optimal function of numerous enzymes that are involved in mitochondrial energy metabolism (Wikipedia). Cardiolipin biosynthesis occurs mainly in the mitochondria, but there also exists an alternative synthesis route for CDP-diacylglycerol that takes place in the endoplasmic reticulum. This second route may supplement this pathway. All membrane-localized enzymes are coloured dark green in the image. First, dihydroxyacetone phosphate (or glycerone phosphate) from glycolysis is used by the cytosolic enzyme glycerol-3-phosphate dehydrogenase [NAD(+)] to synthesize sn-glycerol 3-phosphate. Second, the mitochondrial outer membrane enzyme glycerol-3-phosphate acyltransferase esterifies an acyl-group to the sn-1 position of sn-glycerol 3-phosphate to form 1-acyl-sn-glycerol 3-phosphate (lysophosphatidic acid or LPA). Third, the enzyme 1-acyl-sn-glycerol-3-phosphate acyltransferase converts LPA into phosphatidic acid (PA or 1,2-diacyl-sn-glycerol 3-phosphate) by esterifying an acyl-group to the sn-2 position of the glycerol backbone. PA is then transferred to the inner mitochondrial membrane to continue cardiolipin synthesis. Fourth, magnesium-dependent phosphatidate cytidylyltransferase catalyzes the conversion of PA into CDP-diacylglycerol. Fifth, CDP-diacylglycerol--glycerol-3-phosphate 3-phosphatidyltransferase synthesizes phosphatidylglycerophosphate (PGP). Sixth, phosphatidylglycerophosphatase and protein-tyrosine phosphatase dephosphorylates PGP to form phosphatidylglycerol (PG). Last, cardiolipin synthase catalyzes the synthesis of cardiolipin by transferring a phosphatidyl group from a second CDP-diacylglycerol to PG. It requires a divalent metal cation cofactor.

Proteins
Glycerol-3-phosphate dehydrogenase [NAD(+)], cytoplasmic (GPD1, P21695); 1-Acyl-sn-glycerol-3-phosphate acyltransferase epsilon (AGPAT5, Q9NUQ2); Phosphatidate cytidylyltransferase 2 (CDS2, O95674); CDP-diacylglycerol--glycerol-3-phosphate 3-phosphatidyltransferase, mitochondrial (PGS1, Q32NB8); Phosphatidylglycerophosphatase and protein-tyrosine phosphatase 1 (PTPMT1, Q8WUK0); Cardiolipin synthase (CRLS1, Q9UJA2); Glycerol-3-phosphate acyltransferase

Genes in the diagram
GPAM

Metabolites
CDP-DG(10:0/12:0); CDP-DG(15:0/24:0); Coenzyme A; Cytidine monophosphate; Cytidine triphosphate; Decanoyl-CoA; Dihydroxyacetone phosphate; Glycerol 3-phosphate; Hydrogen Ion; Lauroyl-CoA; LysoPA(10:0/0:0); NAD; NADH; PA(10:0/12:0); PG(16:0/16:0); PGP(10:0/12:0); Phosphate; Pyrophosphate; Water

Reactions among these elements
1. Dihydroxyacetone phosphate + NADH => Glycerol 3-phosphate + NAD; enzyme: Glycerol-3-phosphate dehydrogenase [NAD(+)], cytoplasmic (GPD1)
2. Decanoyl-CoA + Glycerol 3-phosphate => Coenzyme A + LysoPA(10:0/0:0); enzyme: Glycerol-3-phosphate acyltransferase (GPAM), glycerol-3-phosphate acyltransferase
3. LysoPA(10:0/0:0) + Lauroyl-CoA => Coenzyme A + PA(10:0/12:0); enzyme: 1-Acyl-sn-glycerol-3-phosphate acyltransferase epsilon

References
PMID 16678169, PMID 21173190, PMID 22409430, PMID 16460752, PMID 24549054, PMID 7772607, PMID 14702039, PMID 17974005